A KEGG organism pathway
Organism: Burkholderia mallei 23344 (Prokaryotes > Bacteria > Betaproteobacteria > Burkholderia)
Projected from a reference pathway through KEGG orthologs, so not all of it need apply to this organism.

Reaction sequence 1
1. Nitrate <=> Nitrite. Nitrite + Acceptor + H2O <=> Nitrate + Reduced acceptor (R00798, EC 1.7.99.-). Catalysed by nitrate reductase / nitrite oxidoreductase, alpha subunit: DM55_2224; nitrate reductase / nitrite oxidoreductase, beta subunit: narH (DM55_2223); assimilatory nitrate reductase catalytic subunit: DM55_1064; nitrate reductase gamma subunit: narI (DM55_2221).
2. Nitrite => Ammonia. Ammonia + 3 NAD+ + 2 H2O <=> Nitrite + 3 NADH + 3 H+ (R00787, EC 1.7.1.15, 1.7.1.4). Catalysed by nitrite reductase (NADH) large subunit: nirB (DM55_4576); nitrite reductase (NADH) small subunit: nirD (DM55_4577); nitrite reductase [NAD(P)H] small subunit: DM55_1065; nitrite reductase [NAD(P)H] large subunit: nirB (DM55_1066). Alternatively: Ammonia + 3 NADP+ + 2 H2O <=> Nitrite + 3 NADPH + 3 H+ (R00789, EC 1.7.1.4). Catalysed by nitrite reductase [NAD(P)H] small subunit: DM55_1065; nitrite reductase [NAD(P)H] large subunit: nirB.

Reaction sequence 2
1. Nitrate <=> Nitrite. Reaction R00798 (DM55_2224, narH, DM55_1064, narI), as in step 1 of reaction sequence 1.
2. Nitrite => Nitric oxide. Nitric oxide + H2O + Ferricytochrome c <=> Nitrite + Ferrocytochrome c + H+ (R00783, EC 1.7.2.1). Catalysed by nitrite reductase (NO-forming): DM55_4646, nirK (DM55_4685). Alternatively: Nitric oxide + H2O + Oxidized azurin <=> Nitrite + Reduced azurin + H+ (R00785, EC 1.7.2.1). Catalysed by nitrite reductase (NO-forming): DM55_4646, nirK.
3. Nitric oxide => Nitrous oxide. 2 Nitric oxide + 2 Ferrocytochrome c + 2 H+ <=> Nitrous oxide + 2 Ferricytochrome c + H2O (R00294, EC 1.7.2.5). Catalysed by nitric oxide reductase subunit B: DM55_2004, DM55_4645.
4. Nitrous oxide => Nitrogen. Nitrogen + 2 Ferricytochrome c + H2O <=> Nitrous oxide + 2 Ferrocytochrome c + 2 H+ (R02804, EC 1.7.2.4). Catalysed by nitrous-oxide reductase: nosZ (DM55_2868).

Further reactions
  Nitrate => Nitrite. Nitrate + Hydroquinone <=> Nitrite + Quinone + H2O (R09497, EC 1.7.5.1). Catalysed by nitrate reductase / nitrite oxidoreductase, alpha subunit: DM55_2224; nitrate reductase / nitrite oxidoreductase, beta subunit: narH; nitrate reductase gamma subunit: narI.
  Carbamoyl phosphate => Carbamate. ATP + Carbamate <=> ADP + Carbamoyl phosphate (R01395, EC 2.7.2.2). Catalysed by carbamate kinase: arcC (DM55_3011).
  Ammonia => L-Glutamine. ATP + L-Glutamate + Ammonia <=> ADP + Orthophosphate + L-Glutamine (R00253, EC 6.3.1.2). Catalysed by glutamine synthetase: DM55_2019, glnA (DM55_2214).
  L-Glutamate <=> Ammonia. L-Glutamate + NAD+ + H2O <=> 2-Oxoglutarate + Ammonia + NADH + H+ (R00243, EC 1.4.1.3). Catalysed by glutamate dehydrogenase (NAD(P)+): DM55_634.
  L-Glutamate <=> Ammonia. L-Glutamate + NADP+ + H2O <=> 2-Oxoglutarate + Ammonia + NADPH + H+ (R00248, EC 1.4.1.13, 1.4.1.3). Catalysed by glutamate dehydrogenase (NAD(P)+): DM55_634; glutamate synthase (NADPH) large chain: DM55_1252; glutamate synthase (NADPH) small chain: gltD (DM55_1251).
  L-Glutamine => L-Glutamate. 2 L-Glutamate + NADP+ <=> L-Glutamine + 2-Oxoglutarate + NADPH + H+ (R00114, EC 1.4.1.13). Catalysed by glutamate synthase (NADPH) large chain: DM55_1252; glutamate synthase (NADPH) small chain: gltD.
  CO2 => HCO3-. HCO3- + H+ <=> CO2 + H2O (R10092, EC 4.2.1.1). Catalysed by carbonic anhydrase: DM55_2598, DM55_606, cynT (DM55_659); carbonic anhydrase: DM55_323.
  HCO3- + Cyanate => Carbamate. Cyanate + H+ + HCO3- <=> CO2 + Carbamate (R03546, EC 4.2.1.104). Catalysed by cyanate lyase: cynS (DM55_660).
  2-Nitropropane => Nitrite. Ethylnitronate + Oxygen + Reduced FMN <=> Acetaldehyde + Nitrite + FMN + H2O (R00025, EC 1.13.12.16). Catalysed by nitronate monooxygenase: DM55_1993, DM55_3153, DM55_876.

Other genes on the map
  narK (DM55_2225): nitrite transporter family protein [K02575]
  DM55_2226: major Facilitator Superfamily protein [K02575]
  DM55_4575: major Facilitator Superfamily protein [K02575]
  DM55_636: major Facilitator Superfamily protein [K02575]

Name of this pathway: Nitrogen metabolism - Burkholderia mallei 23344
KEGG pathway bmal00910
Class: Metabolism > Energy metabolism

The biological process of the nitrogen cycle is a complex interplay among different microorganisms catalyzing different reactions, where nitrogen is found in various oxidation states ranging from +5 in nitrate to -3 in ammonia. The core nitrogen cycle involves four reduction pathways and two oxidation pathways. Nitrogen fixation is the process of reducing atmospheric molecular nitrogen to ammonia, a biologically useful reduced form incorporated into amino acids and other vital compounds. The ability of fixing atmospheric nitrogen by the nitrogenase enzyme complex is present in restricted prokaryotes (diazotrophs). The other reduction pathways are assimilatory nitrate reduction and dissimilatory nitrate reduction both for conversion to ammonia, and denitrification. Denitrification is a respiration in which nitrate or nitrite is reduced as a terminal electron acceptor under low oxygen or anoxic conditions, producing gaseous nitrogen compounds (N2, NO and N2O) to the atmosphere. The two oxidation pathways are nitrification and anaerobic ammonium oxidation (anammox). Nitrification is the oxidation of ammonia (NH3) with oxygen into nitrite followed by the oxidation of nitrite into nitrate. The first step is performed by ammonia-oxidizing microorganisms (e.g., Nitrosomonas and Nitrosococcus) and the second step by nitrite-oxidizing microorganisms (e.g., Nitrobacter). Anammox is a biochemical process of oxidizing ammonium (NH4+) into dinitrogen gas (N2) using nitrite as an electron acceptor. It occurs in the anammoxosome, a membrane bound compartment inside the cytoplasm, of anammox bacteria (e.g., Planctomycetes).

Modules complete in this genome
  Assimilatory nitrate reduction, nitrate => ammonia (M00531)
  Dissimilatory nitrate reduction, nitrate => ammonia (M00530)
